Holdemania_filiformis_VPI_J1_31B_1_DSM_12042 (TobyL98/RP2_gutFBA): NAD metabolism
Organism: Holdemania filiformis
11 reactions and 8 genes.

1. L-aspartate oxidase (ASPO2), EC 1.4.1.21
   NAD+ + L-aspartate(1-) => 2 H+ + NADH + Iminoaspartate  (cytosol)
   Genes: 545696.5.peg.1610

2. L-aspartate:nad[c]P+ oxidoreductase (deaminating) (L_ASPR)
   NADP+ + L-aspartate(1-) => 2 H+ + NADPH + Iminoaspartate  (cytosol)
   Genes: 545696.5.peg.1610

3. NAD kinase (NADK), EC 2.7.1.23
   NAD+ + ATP => H+ + NADP+ + ADP  (cytosol)
   Genes: 545696.5.peg.2415

4. NAD kinase (dTTP) (NADK2), EC 2.7.1.23
   NAD+ + dTTP => H+ + NADP+ + dTDP  (cytosol)
   Genes: 545696.5.peg.2415

5. purine-nucleoside phosphorylase (PNP), EC 2.4.2, 2.4.2.1
   phosphate + N-Ribosylnicotinamide <=> H+ + Nicotinamide + alpha-D-Ribose 1-phosphate  (cytosol)
   Genes: 545696.5.peg.2454 or 545696.5.peg.3433

6. nicotinamidase (NNAM), EC 3.5.1.19
   H2O + Nicotinamide => Ammonium + Nicotinate  (cytosol)
   Genes: 545696.5.peg.3046

7. NAPRTase (NAPRT), EC 2.4.2.11
   H+ + 5-Phospho-alpha-D-ribose 1-diphosphate + Nicotinate => Diphosphate + Nicotinate D-ribonucleotide  (cytosol)
   Genes: 545696.5.peg.3045

8. nicotinate-nucleotide adenylyltransferase (NNATr), EC 2.7.7.1, 2.7.7.18
   H+ + ATP + Nicotinate D-ribonucleotide => Diphosphate + Deamino-NAD+  (cytosol)
   Genes: 545696.5.peg.3005

9. NAD synthase (nh3) (NADS1), EC 6.3.1.5, 6.3.5.1
   ATP + Ammonium + Deamino-NAD+ => H+ + NAD+ + AMP + Diphosphate  (cytosol)
   Genes: 545696.5.peg.2605

10. NAD synthase (glutamine-hydrolysing) (NADS2), EC 6.3.5.1
   H2O + ATP + L-glutamine + Deamino-NAD+ => H+ + L-glutamate(1-) + NAD+ + AMP + Diphosphate  (cytosol)
   Genes: 545696.5.peg.2605

11. nucleotide phosphatase (NP1_r), EC 2.4.2.1
   H+ + Nicotinate + alpha-D-Ribose 1-phosphate <=> phosphate + Nicotinate D-ribonucleoside  (cytosol)
   Genes: 545696.5.peg.2454 or 545696.5.peg.3433

Genes: 545696.5.peg.1610, 545696.5.peg.2415, 545696.5.peg.2605, 545696.5.peg.3045, 545696.5.peg.3046, 545696.5.peg.3005, 545696.5.peg.2454, 545696.5.peg.3433